One subsystem of Lactobacillus fermentum 28-3-CHN (Tjmoutinho/Lactobacillus), a genome-scale metabolic model of Limosilactobacillus fermentum: 5 reactions and 6 genes.
The model file names no subsystems; reactions are grouped by the subsystem or pathway that their identifiers have in BiGG, VMH, KEGG or MetaCyc, so a group may be only a fragment of its pathway.

1. ATP:D-glyceraldehyde 3-phosphotransferase, EC 2.7.1.28
   ATP + D-Glyceraldehyde <=> ADP + H+ + Glyceraldehyde3-phosphate  (cytosol)
   Genes: 575599_._3_._peg_._1376

2. D-Glucitol:NAD+ 2-oxidoreductase, EC 1.1.1.124, 1.1.1.138, 1.1.1.14
   NAD + Sorbitol <=> NADH + H+ + D-Fructose  (cytosol)
   Genes: 575599_._3_._peg_._913 or 575599_._3_._peg_._914

3. ATP:D-fructose 1-phosphotransferase, EC 2.7.1.3
   ATP + D-Fructose <=> ADP + H+ + D-fructose-1-phosphate  (cytosol)
   Genes: 575599_._3_._peg_._368

4. ATP:D-fructose-1-phosphate 6-phosphotransferase, EC 2.7.1.56
   ATP + D-fructose-1-phosphate <=> ADP + H+ + D-fructose-1,6-bisphosphate  (cytosol)
   Genes: 575599_._3_._peg_._611

5. L-Rhamnulose-1-phosphate lactaldehyde-lyase, EC 4.1.2.19
   L-Rhamnulose 1-phosphate <=> Glycerone-phosphate + L-Lactaldehyde  (cytosol)
   Genes: 575599_._3_._peg_._579

Subsystem: Fructose and mannose metabolism